One subsystem of AGORA2 Escherichia coli KTE153, a genome-scale metabolic model of Escherichia coli KTE153, version 2.01: 15 reactions and 25 genes.

- 6-Phospho-D-galactose ⇌ D-Tagatose 6-phosphate in the cytosol. galactose-6-phosphate isomerase (EC 5.3.1.26), encoded by WKA_RS22050 or WP_000151731.1.
- Galactitol 1-phosphate + NAD+ ⇌ H+ + NADH + D-Tagatose 6-phosphate in the cytosol. Galactitol-1-phosphate dehydrogenase (EC 1.1.1.251), encoded by (WKA_RS12195 or WP_000844230.1) or (WKA_RS12195 or WP_000844230.1).
- D-Galactonate → 2-Dehydro-3-deoxy-D-galactonate + H2O in the cytosol. galactonate dehydratase (EC 4.2.1.6), encoded by WKA_RS04235 or WKA_RS04235.
- 2-Dehydro-3-deoxy-D-galactonate + ATP → 2-Dehydro-3-deoxy-D-galactonate 6-phosphate + ADP + H+ in the cytosol. 2-dehydro-3-deoxygalactonokinase (EC 2.7.1.58), encoded by WKA_RS04225 or WKA_RS03490.
- 2-Dehydro-3-deoxy-D-galactonate 6-phosphate ⇌ Glyceraldehyde 3-phosphate + Pyruvate in the cytosol. 2-dehydro-3-deoxy-6-phosphogalactonate aldolase (EC 4.1.2.21), encoded by (WKA_RS04230 or WKA_RS03495) or WKA_RS07575.
- D-Tagatose 1,6-biphosphate ⇌ Dihydroxyacetone phosphate + Glyceraldehyde 3-phosphate in the cytosol. Tagatose-bisphosphate aldolase (EC 4.1.2.40), encoded by WKA_RS07215.
- Galactitol 1-phosphate + NAD+ ⇌ L-Tagatose 6-phosphate + NADH in the cytosol. galactitol-1-phosphate:NAD+ oxidoreductase, encoded by WP_000844230.1 or WKA_RS12195.
- 3-Ketolactose + H2O ⇌ 3-Keto-beta-D-galactose + beta D-glucose in the cytosol. 3-Ketolactose galactohydrolase, encoded by WP_000177874.1 or WKA_RS20730.
- H2O + Lactose → D-Galactose + D-glucose in the cytosol. b-galactosidase (EC 3.2.1.23), encoded by (WKA_RS20730 or WP_000177874.1) or (WP_000177874.1 or WKA_RS20730).
- ATP + D-Galactose → ADP + D-galactopyranose 1-phosphate + H+ in the cytosol. Galactokinase (EC 2.7.1.6), encoded by WKA_RS18890 or WP_000053414.1.
- D-galactopyranose 1-phosphate + H+ + UTP ⇌ Diphosphate + UDP-D-galactose(2-) in the cytosol. Galactose-1-Phosphate Uridylyltransferase (EC 2.7.7.10, 2.7.7.64), encoded by WKA_RS18885 or WP_000191503.1.
- UDPglucose ⇌ UDP-D-galactose(2-) in the cytosol. UDPglucose 4-Epimerase (EC 5.1.3.2), encoded by WKA_RS12460 or WP_001265443.1 or WKA_RS18880.
- D-galactopyranose 1-phosphate + UDPglucose ⇌ D-Glucose 1-phosphate + UDP-D-galactose(2-) in the cytosol. UDPglucose-Hexose-1-Phosphate Uridylyltransferase (EC 2.7.7.12), no gene assigned.
- D-Glucose 1-phosphate + H+ + UTP ⇌ Diphosphate + UDPglucose in the cytosol. UTP-Glucose-1-Phosphate Uridylyltransferase (EC 2.7.7.9), encoded by WKA_RS16345 or WP_000718995.1 or WKA_RS12430 or WP_000183060.1.
- 1,4-Lactone + H2O ⇌ 4-Hydroxyacid + H+ in the cytosol. 1,4-Lactone hydroxyacylhydrolase, encoded by WP_000635528.1.

Subsystem: Galactose metabolism